One subsystem of Path2Models BMID000000140842, a genome-scale metabolic model of Haemophilus influenzae (strain ATCC 51907 / DSM 11121 / KW20 / Rd): 5 reactions and 4 genes.
The model assigns no subsystems; reactions are grouped by the KEGG pathway of their KEGG reaction, so a group may be only a fragment of its pathway. Arrows are two-way because the pipeline did not curate directions.

1. O3-acetyl-L-serine:hydrogen-sulfide 2-amino-2-carboxyethyltransferase, EC 2.5.1.47, 2.5.1.49, 2.5.1.65, 4.2.99.8
   acetate + L-cysteine zwitterion ⇌ O-acetyl-L-serine zwitterion + hydrogen sulfide  (intracellular)
   Genes: HI1103
   KEGG R00897

2. acetyl-CoA:L-serine O-acetyltransferase, EC 2.3.1.30
   CoA + O-acetyl-L-serine zwitterion ⇌ acetyl-CoA(4-) + L-serine  (intracellular)
   Genes: HI0606
   KEGG R00586

3. O4-succinyl-L-homoserine:hydrogen sulfide S-(3-amino-3-carboxypropyl)transferase, EC 2.5.1.-, 2.5.1.48, 4.2.99.9
   O-succinyl-L-homoserinate(1-) + hydrogen sulfide ⇌ homocysteine zwitterion + succinate(2-)  (intracellular)
   Genes: HI0086
   KEGG R01288

4. 3'-Phospho-5'-adenylyl sulfate 3'-phosphohydrolase, EC 3.1.3.7
   H2O + 3'-phosphoadenosine-5'-phosphosulfate ⇌ adenosine 5'-phosphosulfate + phosphate  (intracellular)
   Genes: HI0559
   KEGG R00508

5. ATP:adenylylsulfate 3'-phosphotransferase, EC 2.7.1.25
   H(+) + 3'-phosphoadenosine-5'-phosphosulfate + ADP ⇌ adenosine 5'-phosphosulfate + ATP  (intracellular)
   Genes: HI0559
   KEGG R00509

Genes: HI0086, HI1103, HI0606, HI0559

Subsystem: Sulfur metabolism